A KEGG organism pathway
Organism: Aeromonas sp. CA23 (Prokaryotes > Bacteria > other Gammaproteobacteria > Aeromonas)
Genes are placed on KEGG's reference pathway by orthology. The organism may not use every step.
Only part of this genome's gene assignments is listed here.

## Interactions and regulation (reference wiring, genes placed by orthology)
* Sulfate/Thiosulfate is linked to cysT (relation type not given).
* Orthophosphate is linked to the complex of pstA + CK910_22055 [pstS] (relation type not given).
* Taurine is linked to tauB (relation type not given).
* L-Arginine is linked to artM (relation type not given).
* Thiamine is linked to the complex of thiQ + CK910_00595 [thiB] (relation type not given).
* Molybdate is linked to modA (relation type not given).
* L-Amino acid is linked to CK910_22010 [aapJ] (relation type not given).
* L-Arginine/L-Ornithine is linked to CK910_19515 [aotP] (relation type not given).
* Lipopolysaccharide is linked to the complex of lptB + CK910_08270 [lptG] + lptF (relation type not given).
* Heme is linked to ccmB (relation type not given).
* Maltose/Maltodextrin is linked to CK910_19600 [malE] (relation type not given).
* Betaine/Choline/L-Proline is linked to CK910_10180 [proX] (relation type not given).
* L-Valine/L-Leucine/L-Isoleucine is linked to the complex of livF + livG + CK910_05095 [livK] (relation type not given).
* D-Methionine is linked to metN (relation type not given).
* Oligopeptide is linked to oppD (relation type not given).
* Phospholipid is linked to mlaD (relation type not given).
* Zinc cation is linked to CK910_08110 [znuB] (relation type not given).
* L-Arabinose is linked to the complex of araG + araH + CK910_15400 [araF] (relation type not given).
* AI-2/D-Ribose/D-Xylose is linked to CK910_16485 [rbsB] (relation type not given).

## Genes
* livG (CK910_05080): branched-chain amino acid transport system ATP-binding protein [K01995]
* livF (CK910_05075): branched-chain amino acid transport system ATP-binding protein [K01996]
* CK910_05095: leucine ABC transporter subunit substrate-binding protein LivK [K01999]
* CK910_10180: proline/glycine betaine ABC transporter substrate-binding protein ProX [K02002]
* modA (CK910_20000): molybdate transport system substrate-binding protein [K02020]
* pstA (CK910_12875): phosphate transport system permease protein [K02038]
* CK910_22055: phosphate-binding protein [K02040]
* cysT (CK910_01985): sulfate/thiosulfate transport system permease protein [K02046]
* thiQ (CK910_00605): thiamine transport system ATP-binding protein [K02062; EC 7.6.2.15]
* CK910_00595: thiamine ABC transporter substrate binding subunit [K02064]
* mlaD (CK910_07045): phospholipid/cholesterol/gamma-HCH transport system substrate-binding protein [K02067]
* metN (CK910_00405): D-methionine transport system ATP-binding protein [K02071]
* ccmB (CK910_21100): heme exporter protein B [K02194]
* ccmD (CK910_21090): heme exporter protein D [K02196]
* CK910_04740: multidrug ABC transporter permease/ATP-binding protein [K06159]
* lptB (CK910_07080): lipopolysaccharide export system ATP-binding protein [K06861; EC 7.5.2.5]
* lptF (CK910_08265): lipopolysaccharide export system permease protein [K07091]
* ftsE (CK910_03185): cell division transport system ATP-binding protein [K09812]
* CK910_08110: zinc ABC transporter permease [K09816]
* CK910_22010: amino acid ABC transporter substrate-binding protein [K09969]
* artM (CK910_01715): arginine transport system permease protein [K09998]
* CK910_19515: histidine/lysine/arginine/ornithine ABC transporter ATP-binding protein [K10025; EC 7.4.2.1]
* CK910_19600: maltose/maltodextrin ABC transporter substrate-binding protein MalE [K10108]
* CK910_16485: ribose ABC transporter substrate-binding protein RbsB [K10439]
* CK910_15400: sugar ABC transporter substrate-binding protein [K10537]
* araH (CK910_15410): L-arabinose transport system permease protein [K10538]
* araG (CK910_15405): L-arabinose transport system ATP-binding protein [K10539; EC 7.5.2.12]
* tauB (CK910_12355): taurine transport system ATP-binding protein [K10831; EC 7.6.2.7]
* CK910_08270: lipopolysaccharide ABC transporter permease LptG [K11720]
* oppD (CK910_14670): oligopeptide transport system ATP-binding protein [K15583]
* CK910_15230: ABC transporter ATP-binding protein [K19229]
* CK910_15225: ABC transporter ATP-binding protein [K19230]

Name of this pathway: ABC transporters - Aeromonas sp. CA23
KEGG pathway aero02010
Class: Environmental Information Processing > Membrane transport

The ATP-binding cassette (ABC) transporters form one of the largest known protein families, and are widespread in bacteria, archaea, and eukaryotes. They couple ATP hydrolysis to active transport of a wide variety of substrates such as ions, sugars, lipids, sterols, peptides, proteins, and drugs. The structure of a prokaryotic ABC transporter usually consists of three components; typically two integral membrane proteins each having six transmembrane segments, two peripheral proteins that bind and hydrolyze ATP, and a periplasmic (or lipoprotein) substrate-binding protein. Many of the genes for the three components form operons as in fact observed in many bacterial and archaeal genomes. On the other hand, in a typical eukaryotic ABC transporter, the membrane spanning protein and the ATP-binding protein are fused, forming a multi-domain protein with the membrane-spanning domain (MSD) and the nucleotide-binding domain (NBD).
